Nucleotide metabolism - Marinomonas primoryensis
KEGG pathway mpri01232
Organism: Marinomonas primoryensis (Prokaryotes > Bacteria > other Gammaproteobacteria > Marinomonas)
Genes are placed on KEGG's reference pathway by orthology. The organism may not use every step.
Class: Pathway map

Deoxyribonucleotide biosynthesis, ADP/GDP/CDP/UDP => dATP/dGTP/dCTP/dUTP (module M00053, complete in this genome):
(1) ADP => dADP. dADP + Thioredoxin disulfide + H2O <=> Thioredoxin + ADP (R02017, EC 1.17.4.1). Catalysed by ribonucleoside-diphosphate reductase alpha chain: MP3633_1233; ribonucleoside-diphosphate reductase beta chain: MP3633_1232.
(2) dADP <=> dATP. ATP + dADP <=> ADP + dATP (R01137, EC 2.7.4.6). Catalysed by nucleoside-diphosphate kinase: MP3633_2696.
(3) New starting compound: GDP => dGDP. dGDP + Thioredoxin disulfide + H2O <=> GDP + Thioredoxin (R02019, EC 1.17.4.1). Catalysed by ribonucleoside-diphosphate reductase alpha chain: MP3633_1233; ribonucleoside-diphosphate reductase beta chain: MP3633_1232.
(4) dGDP <=> dGTP. ATP + dGDP <=> ADP + dGTP (R01857, EC 2.7.4.6). Catalysed by nucleoside-diphosphate kinase: MP3633_2696.
(5) New starting compound: CDP => dCDP. dCDP + Thioredoxin disulfide + H2O <=> Thioredoxin + CDP (R02024, EC 1.17.4.1). Catalysed by ribonucleoside-diphosphate reductase alpha chain: MP3633_1233; ribonucleoside-diphosphate reductase beta chain: MP3633_1232.
(6) dCDP <=> dCTP. ATP + dCDP <=> ADP + dCTP (R02326, EC 2.7.4.6). Catalysed by nucleoside-diphosphate kinase: MP3633_2696.
(7) New starting compound: UDP <=> dUDP. dUDP + Thioredoxin disulfide + H2O <=> Thioredoxin + UDP (R02018, EC 1.17.4.1). Catalysed by ribonucleoside-diphosphate reductase alpha chain: MP3633_1233; ribonucleoside-diphosphate reductase beta chain: MP3633_1232.
(8) dUDP <=> dUTP. ATP + dUDP <=> ADP + dUTP (R02331, EC 2.7.4.6). Catalysed by nucleoside-diphosphate kinase: MP3633_2696.

Pyrimidine deoxyribonucleotide biosynthesis, UDP => dTTP (module M00938, complete in this genome):
(1) UDP <=> dUDP. Reaction R02018 (MP3633_1233, MP3633_1232), as in step 7 of module M00053.
(2) dUDP <=> dUTP. Reaction R02331 (MP3633_2696), as in step 8 of module M00053.
(3) dUTP => dUMP. dUTP + H2O <=> dUMP + Diphosphate (R02100, EC 3.6.1.23). Catalysed by dUTP diphosphatase: MP3633_3401.
(4) dUMP => dTMP. dUMP + 5,10-Methylenetetrahydrofolate <=> Dihydrofolate + dTMP (R02101, EC 2.1.1.45). Catalysed by thymidylate synthase: MP3633_3012.
(5) dTMP => dTDP. ATP + dTMP <=> ADP + dTDP (R02094, EC 2.7.4.9). Catalysed by dTMP kinase: MP3633_2042.
(6) dTDP <=> dTTP. ATP + dTDP <=> ADP + dTTP (R02093, EC 2.7.4.6). Catalysed by nucleoside-diphosphate kinase: MP3633_2696.

Guanine ribonucleotide biosynthesis, IMP => GDP,GTP (module M00050, complete in this genome):
(1) IMP => Xanthosine 5'-phosphate. IMP + NAD+ + H2O <=> Xanthosine 5'-phosphate + NADH + H+ (R01130, EC 1.1.1.205). Catalysed by IMP dehydrogenase: MP3633_3547.
(2) Xanthosine 5'-phosphate => GMP. ATP + Xanthosine 5'-phosphate + Ammonia <=> AMP + Diphosphate + GMP (R01230, EC 6.3.5.2). Catalysed by GMP synthase (glutamine-hydrolysing): MP3633_3546. Alternatively: ATP + Xanthosine 5'-phosphate + L-Glutamine + H2O <=> AMP + Diphosphate + GMP + L-Glutamate (R01231, EC 6.3.5.2). Catalysed by GMP synthase (glutamine-hydrolysing): MP3633_3546.
(3) GMP <=> GDP. ATP + GMP <=> ADP + GDP (R00332, EC 2.7.4.8). Catalysed by guanylate kinase: MP3633_3729.
(4) GDP <=> GTP. ATP + GDP <=> ADP + GTP (R00330, EC 2.7.4.6). Catalysed by nucleoside-diphosphate kinase: MP3633_2696.

Pyrimidine ribonucleotide biosynthesis, UMP => UDP/UTP,CDP/CTP (module M00052, complete in this genome):
(1) UMP <=> UDP. ATP + UMP <=> ADP + UDP (R00158, EC 2.7.4.22). Catalysed by uridylate kinase: MP3633_2770.
(2) UDP <=> UTP. ATP + UDP <=> ADP + UTP (R00156, EC 2.7.4.6). Catalysed by nucleoside-diphosphate kinase: MP3633_2696.
(3) UTP => CTP. ATP + UTP + Ammonia <=> ADP + Orthophosphate + CTP (R00571, EC 6.3.4.2). Catalysed by CTP synthase: MP3633_2747. Alternatively: ATP + UTP + L-Glutamine + H2O <=> ADP + Orthophosphate + CTP + L-Glutamate (R00573, EC 6.3.4.2). Catalysed by CTP synthase: MP3633_2747.
(4) CTP <=> CDP. ATP + CDP <=> ADP + CTP (R00570, EC 2.7.4.6). Catalysed by nucleoside-diphosphate kinase: MP3633_2696.

Adenine ribonucleotide degradation, AMP => Urate (module M00958, complete in this genome):
(1) AMP => IMP. Reaction R00181. No gene is listed for this step.
(2) IMP => Inosine. IMP + H2O <=> Inosine + Orthophosphate (R01126, EC 3.1.3.5). Catalysed by 5'/3'-nucleotidase: MP3633_2741; 5'-nucleotidase / UDP-sugar diphosphatase: MP3633_0532, ushA (MP3633_3705).
(3) From the substrate of step 1: AMP => Adenosine. AMP + H2O <=> Adenosine + Orthophosphate (R00183, EC 3.1.3.5). Catalysed by 5'/3'-nucleotidase: MP3633_2741; 5'-nucleotidase / UDP-sugar diphosphatase: MP3633_0532, ushA.
(4) Adenosine => Inosine. Adenosine + H2O <=> Inosine + Ammonia (R01560, EC 3.5.4.4). Catalysed by purine-nucleoside/S-methyl-5'-thioadenosine phosphorylase / adenosine deaminase: MP3633_2977.
(5) Inosine <=> Hypoxanthine. Inosine + Orthophosphate <=> Hypoxanthine + alpha-D-Ribose 1-phosphate (R01863, EC 2.4.2.1). Catalysed by purine-nucleoside/S-methyl-5'-thioadenosine phosphorylase / adenosine deaminase: MP3633_2977; purine/pyrimidine-nucleoside phosphorylase: MP3633_2372.
(6) Hypoxanthine => Xanthine. Hypoxanthine + NAD+ + H2O <=> Xanthine + NADH + H+ (R01768, EC 1.17.1.4). Catalysed by xanthine dehydrogenase small subunit: MP3633_1491; xanthine dehydrogenase large subunit: MP3633_1492.
(7) Xanthine => Urate. Xanthine + NAD+ + H2O <=> Urate + NADH + H+ (R02103, EC 1.17.1.4). Catalysed by xanthine dehydrogenase small subunit: MP3633_1491; xanthine dehydrogenase large subunit: MP3633_1492.

Adenine ribonucleotide biosynthesis, IMP => ADP,ATP (module M00049, complete in this genome):
(1) IMP => N6-(1,2-Dicarboxyethyl)-AMP. GTP + IMP + L-Aspartate <=> GDP + Orthophosphate + N6-(1,2-Dicarboxyethyl)-AMP (R01135, EC 6.3.4.4). Catalysed by adenylosuccinate synthase: MP3633_1552.
(2) N6-(1,2-Dicarboxyethyl)-AMP => AMP. N6-(1,2-Dicarboxyethyl)-AMP <=> Fumarate + AMP (R01083, EC 4.3.2.2). Catalysed by adenylosuccinate lyase: MP3633_0995.
(3) AMP <=> ADP. ATP + AMP <=> 2 ADP (R00127, EC 2.7.4.3). Catalysed by adenylate kinase: MP3633_2790.
(4) ADP <=> ATP. ATP + NDP <=> ADP + Nucleoside triphosphate (R00331, EC 2.7.4.6). Catalysed by nucleoside-diphosphate kinase: MP3633_2696.

Guanine ribonucleotide degradation, GMP => Urate (module M00959, complete in this genome):
(1) GMP => Guanosine. GMP + H2O <=> Guanosine + Orthophosphate (R01227, EC 3.1.3.5). Catalysed by 5'/3'-nucleotidase: MP3633_2741; 5'-nucleotidase / UDP-sugar diphosphatase: MP3633_0532, ushA.
(2) Guanosine <=> Guanine. Guanosine + Orthophosphate <=> Guanine + alpha-D-Ribose 1-phosphate (R02147, EC 2.4.2.1). Catalysed by purine-nucleoside/S-methyl-5'-thioadenosine phosphorylase / adenosine deaminase: MP3633_2977; purine/pyrimidine-nucleoside phosphorylase: MP3633_2372.
(3) Guanine => Xanthine. Guanine + H2O <=> Xanthine + Ammonia (R01676, EC 3.5.4.3). Catalysed by guanine deaminase: MP3633_2395.
(4) Xanthine => Urate. Reaction R02103 (MP3633_1491, MP3633_1492), as in step 7 of module M00958.

Further reactions:
- AMP => Adenine. AMP + H2O <=> Adenine + D-Ribose 5-phosphate (R00182, EC 3.2.2.4). Catalysed by pyrimidine/purine-5'-nucleotide nucleosidase: MP3633_3096.
- Adenine <=> AMP. AMP + Diphosphate <=> Adenine + 5-Phospho-alpha-D-ribose 1-diphosphate (R00190, EC 2.4.2.7). Catalysed by adenine phosphoribosyltransferase: MP3633_2011.
- Adenine => Hypoxanthine. Adenine + H2O <=> Hypoxanthine + Ammonia (R01244, EC 3.5.4.2). Catalysed by adenine deaminase: MP3633_2150.
- Hypoxanthine => IMP. IMP + Diphosphate <=> Hypoxanthine + 5-Phospho-alpha-D-ribose 1-diphosphate (R01132, EC 2.4.2.8). Catalysed by hypoxanthine phosphoribosyltransferase: MP3633_2352.
- dGTP => Deoxyguanosine. dGTP + H2O <=> Deoxyguanosine + Triphosphate (R01856, EC 3.1.5.1). Catalysed by dGTPase: MP3633_1259.
- dGMP => Deoxyguanosine. dGMP + H2O <=> Deoxyguanosine + Orthophosphate (R01968, EC 3.1.3.5). Catalysed by 5'/3'-nucleotidase: MP3633_2741; 5'-nucleotidase / UDP-sugar diphosphatase: MP3633_0532, ushA.
- Guanine => GMP. GMP + Diphosphate <=> Guanine + 5-Phospho-alpha-D-ribose 1-diphosphate (R01229, EC 2.4.2.22, 2.4.2.8). Catalysed by hypoxanthine phosphoribosyltransferase: MP3633_2352; xanthine phosphoribosyltransferase: MP3633_3209.
- dGMP <=> dGDP. ATP + dGMP <=> ADP + dGDP (R02090, EC 2.7.4.8). Catalysed by guanylate kinase: MP3633_3729.
- CMP => Cytosine. CMP + H2O <=> Cytosine + D-Ribose 5-phosphate (R00510, EC 3.2.2.10). Catalysed by pyrimidine/purine-5'-nucleotide nucleosidase: MP3633_3096.
- Cytosine => Uracil. Cytosine + H2O <=> Uracil + Ammonia (R00974, EC 3.5.4.1). Catalysed by cytosine/creatinine deaminase: MP3633_2463.
- Uracil => UMP. UMP + Diphosphate <=> Uracil + 5-Phospho-alpha-D-ribose 1-diphosphate (R00966, EC 2.4.2.9). Catalysed by uracil phosphoribosyltransferase: upp (MP3633_0823); pyrimidine operon attenuation protein / uracil phosphoribosyltransferase: MP3633_3434.
- UMP => Uridine. UMP + H2O <=> Uridine + Orthophosphate (R00963, EC 3.1.3.5, 3.1.3.-). Catalysed by 5'/3'-nucleotidase: MP3633_2741; pyrimidine 5'-nucleotidase: MP3633_2026; 5'-nucleotidase / UDP-sugar diphosphatase: MP3633_0532, ushA.
- Uridine => UMP. ATP + Uridine <=> ADP + UMP (R00964, EC 2.7.1.48). Catalysed by uridine kinase: MP3633_0428.
- UMP => Uracil. UMP + H2O <=> Uracil + D-Ribose 5-phosphate (R12955, EC 3.2.2.10). Catalysed by pyrimidine/purine-5'-nucleotide nucleosidase: MP3633_3096.
- Uridine => UMP. GTP + Uridine <=> GDP + UMP (R00968, EC 2.7.1.48). Catalysed by uridine kinase: MP3633_0428.
- Uridine <=> Uracil. Uridine + Orthophosphate <=> Uracil + alpha-D-Ribose 1-phosphate (R01876, EC 2.4.2.2). Catalysed by purine/pyrimidine-nucleoside phosphorylase: MP3633_2372.
- CMP => Cytidine. CMP + H2O <=> Cytidine + Orthophosphate (R00511, EC 3.1.3.5, 3.1.3.-). Catalysed by 5'/3'-nucleotidase: MP3633_2741; pyrimidine 5'-nucleotidase: MP3633_2026; 5'-nucleotidase / UDP-sugar diphosphatase: MP3633_0532, ushA.
- Cytidine => CMP. ATP + Cytidine <=> ADP + CMP (R00513, EC 2.7.1.48). Catalysed by uridine kinase: MP3633_0428.
- CMP <=> CDP. ATP + CMP <=> ADP + CDP (R00512, EC 2.7.4.25). Catalysed by CMP/dCMP kinase: MP3633_1351.
- Cytidine => CMP. GTP + Cytidine <=> GDP + CMP (R00517, EC 2.7.1.48). Catalysed by uridine kinase: MP3633_0428.
- Cytidine => Uridine. Cytidine + H2O <=> Uridine + Ammonia (R01878, EC 3.5.4.5). Catalysed by cytidine deaminase: MP3633_3390.
- Cytidine <=> Cytosine. Cytidine + Orthophosphate <=> Cytosine + alpha-D-Ribose 1-phosphate (R02296, EC 2.4.2.2). Catalysed by purine/pyrimidine-nucleoside phosphorylase: MP3633_2372.
- dUMP => dUDP. ATP + dUMP <=> ADP + dUDP (R02098, EC 2.7.4.9). Catalysed by dTMP kinase: MP3633_2042.
- dUMP => Deoxyuridine. dUMP + H2O <=> Deoxyuridine + Orthophosphate (R02102, EC 3.1.3.5, 3.1.3.-). Catalysed by 5'/3'-nucleotidase: MP3633_2741; pyrimidine 5'-nucleotidase: MP3633_2026; 5'-nucleotidase / UDP-sugar diphosphatase: MP3633_0532, ushA.
- Deoxyuridine => dUMP. ATP + Deoxyuridine <=> ADP + dUMP (R02099, EC 2.7.1.21). Catalysed by thymidine kinase: MP3633_1318.
- dCMP => Deoxycytidine. dCMP + H2O <=> Deoxycytidine + Orthophosphate (R01664, EC 3.1.3.5, 3.1.3.-). Catalysed by 5'/3'-nucleotidase: MP3633_2741; pyrimidine 5'-nucleotidase: MP3633_2026; 5'-nucleotidase / UDP-sugar diphosphatase: MP3633_0532, ushA.
- dCMP <=> dCDP. ATP + dCMP <=> ADP + dCDP (R01665, EC 2.7.4.25). Catalysed by CMP/dCMP kinase: MP3633_1351.
- Deoxycytidine => Deoxyuridine. Deoxycytidine + H2O <=> Deoxyuridine + Ammonia (R02485, EC 3.5.4.5). Catalysed by cytidine deaminase: MP3633_3390.
- dCTP => dUTP. dCTP + H2O <=> dUTP + Ammonia (R02325, EC 3.5.4.13). Catalysed by dCTP deaminase: MP3633_2497.
- dTMP => Thymidine. dTMP + H2O <=> Thymidine + Orthophosphate (R01569, EC 3.1.3.5, 3.1.3.-). Catalysed by 5'/3'-nucleotidase: MP3633_2741; pyrimidine 5'-nucleotidase: MP3633_2026; 5'-nucleotidase / UDP-sugar diphosphatase: MP3633_0532, ushA.
- Thymidine => dTMP. ATP + Thymidine <=> ADP + dTMP (R01567, EC 2.7.1.21). Catalysed by thymidine kinase: MP3633_1318.
- dTMP => Thymine. dTMP + H2O <=> Thymine + 2-Deoxy-D-ribose 1-phosphate (R12956, EC 3.2.2.10). Catalysed by pyrimidine/purine-5'-nucleotide nucleosidase: MP3633_3096.
- Thymidine <=> Thymine. Thymidine + Orthophosphate <=> Thymine + 2-Deoxy-D-ribose 1-phosphate (R01570, EC 2.4.2.2). Catalysed by purine/pyrimidine-nucleoside phosphorylase: MP3633_2372.
- dTTP => dTMP. dTTP + H2O <=> dTMP + Diphosphate (R11323, EC 3.6.1.9, 3.6.1.-). Catalysed by nucleoside triphosphate diphosphatase: MP3633_2792; nucleoside triphosphate pyrophosphatase: maf (MP3633_2133).
- Inosine <=> IMP. ATP + Inosine <=> ADP + IMP (R01131, EC 2.7.1.73). Catalysed by inosine kinase: gsk (MP3633_1039).
- Adenosine <=> Adenine. Adenosine + Orthophosphate <=> Adenine + alpha-D-Ribose 1-phosphate (R01561, EC 2.4.2.1). Catalysed by purine-nucleoside/S-methyl-5'-thioadenosine phosphorylase / adenosine deaminase: MP3633_2977; purine/pyrimidine-nucleoside phosphorylase: MP3633_2372.
- Xanthine => Xanthosine 5'-phosphate. Xanthosine 5'-phosphate + Diphosphate <=> Xanthine + 5-Phospho-alpha-D-ribose 1-diphosphate (R02142, EC 2.4.2.22, 2.4.2.8). Catalysed by hypoxanthine phosphoribosyltransferase: MP3633_2352; xanthine phosphoribosyltransferase: MP3633_3209.
- Xanthosine 5'-phosphate => Xanthosine. Xanthosine 5'-phosphate + H2O <=> Xanthosine + Orthophosphate (R02719, EC 3.1.3.5). Catalysed by 5'/3'-nucleotidase: MP3633_2741; 5'-nucleotidase / UDP-sugar diphosphatase: MP3633_0532, ushA.
- Xanthosine <=> Xanthine. Xanthosine + Orthophosphate <=> Xanthine + alpha-D-Ribose 1-phosphate (R02297, EC 2.4.2.1). Catalysed by purine/pyrimidine-nucleoside phosphorylase: MP3633_2372.
- ATP => AMP. ATP + H2O <=> AMP + Diphosphate (R00087, EC 3.6.1.9). Catalysed by nucleoside triphosphate diphosphatase: MP3633_2792.
- GTP => GMP. GTP + H2O <=> GMP + Diphosphate (R00426, EC 3.6.1.9). Catalysed by nucleoside triphosphate diphosphatase: MP3633_2792.
- UTP => UMP. UTP + H2O <=> UMP + Diphosphate (R00662, EC 3.6.1.9, 3.6.1.-). Catalysed by nucleoside triphosphate diphosphatase: MP3633_2792; nucleoside triphosphate pyrophosphatase: maf; UTP pyrophosphatase: MP3633_0166.
- CTP => CMP. CTP + H2O <=> CMP + Diphosphate (R00515, EC 3.6.1.9, 3.6.1.-). Catalysed by nucleoside triphosphate diphosphatase: MP3633_2792; nucleoside triphosphate pyrophosphatase: maf.
- Guanosine <=> GMP. ATP + Guanosine <=> ADP + GMP (R01228, EC 2.7.1.73). Catalysed by inosine kinase: gsk.
- XTP => Xanthosine 5'-phosphate. XTP + H2O <=> Xanthosine 5'-phosphate + Diphosphate (R02720, EC 3.6.1.66). Catalysed by XTP/dITP diphosphohydrolase: MP3633_3684.
- dIDP <=> dITP. ATP + dIDP <=> ADP + dITP (R03530, EC 2.7.4.6). Catalysed by nucleoside-diphosphate kinase: MP3633_2696.
- dITP => 2'-Deoxyinosine 5'-phosphate. dITP + H2O <=> 2'-Deoxyinosine 5'-phosphate + Diphosphate (R03531, EC 3.6.1.66). Catalysed by XTP/dITP diphosphohydrolase: MP3633_3684.
- 2'-Deoxyinosine 5'-phosphate => Deoxyinosine. 2'-Deoxyinosine 5'-phosphate + H2O <=> Deoxyinosine + Orthophosphate (R12958, EC 3.1.3.5). Catalysed by 5'/3'-nucleotidase: MP3633_2741; 5'-nucleotidase / UDP-sugar diphosphatase: MP3633_0532, ushA.
- XTP => XDP. XTP + H2O <=> XDP + Orthophosphate (R12589, EC 3.6.1.73). Catalysed by inosine/xanthosine triphosphatase: MP3633_2025.
- ITP => IDP. ITP + H2O <=> IDP + Orthophosphate (R00719, EC 3.6.1.73). Catalysed by inosine/xanthosine triphosphatase: MP3633_2025.
- IDP <=> ITP. ATP + IDP <=> ADP + ITP (R00722, EC 2.7.4.6). Catalysed by nucleoside-diphosphate kinase: MP3633_2696.
- dAMP <=> dADP. ATP + dAMP <=> ADP + dADP (R01547, EC 2.7.4.3). Catalysed by adenylate kinase: MP3633_2790.
- dAMP => Deoxyadenosine. dAMP + H2O <=> Deoxyadenosine + Orthophosphate (R02088, EC 3.1.3.5). Catalysed by 5'/3'-nucleotidase: MP3633_2741; 5'-nucleotidase / UDP-sugar diphosphatase: MP3633_0532, ushA.

Modules complete in this genome:
- Adenine ribonucleotide biosynthesis, IMP => ADP,ATP (M00049)
- Guanine ribonucleotide biosynthesis, IMP => GDP,GTP (M00050)
- Pyrimidine ribonucleotide biosynthesis, UMP => UDP/UTP,CDP/CTP (M00052)
- Deoxyribonucleotide biosynthesis, ADP/GDP/CDP/UDP => dATP/dGTP/dCTP/dUTP (M00053)
- Pyrimidine deoxyribonucleotide biosynthesis, UDP => dTTP (M00938)
- Guanine ribonucleotide degradation, GMP => Urate (M00959)
- Adenine ribonucleotide degradation, AMP => Urate (M00958)
